Fatty acid biosynthesis - Candidate division Kazan bacterium GW2011_GWA1_50_15
KEGG pathway bgw00061
Organism: Candidate division Kazan bacterium GW2011_GWA1_50_15 (Prokaryotes > Bacteria > Bacteria incertae sedis > Bacteria candidate phyla)
Derived from the reference map by orthology, which does not show that the pathway is active here.
Class: Metabolism > Lipid metabolism

Reactions
  Acetyl-CoA + Malonyl-[acyl-carrier protein] => Acetoacetyl-[acp]. Acetyl-CoA + Malonyl-[acyl-carrier protein] <=> Acetoacetyl-[acp] + CoA + CO2 (R10707, EC 2.3.1.180). Catalysed by 3-oxoacyl-[acyl-carrier-protein] synthase III: VE98_C0001G0181.
